allOutput (diCenzo-GC/S_meliloti_pSymA_swapping), a genome-scale metabolic model of an organism or community that the file does not name: subsystems with one or two reactions
The model file names no subsystems; reactions are grouped by the subsystem or pathway that their identifiers have in BiGG, VMH, KEGG or MetaCyc, so a group may be only a fragment of its pathway.

Taurine and hypotaurine metabolism
1. ATP:acetate phosphotransferase (rxn00225_c0), EC 2.7.2.1, 2.7.2.15
   H+ + ATP + Acetate <=> Acetylphosphate + ADP  (cytosol)
   Genes: Annotated_BL225C.CDS.12540 or Annotated_BL225C.CDS.11281
2. Acetyl-CoA:orthophosphate acetyltransferase (rxn00173_c0), EC 2.3.1.8
   H+ + Acetyl-CoA + Phosphate <=> Acetylphosphate + CoA  (cytosol)
   Genes: Annotated_BL225C.CDS.12426 or Annotated_BL225C.CDS.11280

Polycyclic aromatic hydrocarbon degradation
1. rxn03906 (rxn03906_c0), EC 1.14.13.1, 1.14.13.135
   2 H+ + NADH + O2 + 1-Hydroxy-2-naphthoate => CO2 + H2O + NAD + 1,2-Naphthalenediol  (cytosol)
   Genes: Annotated_BL225C.CDS.8252

pentose phosphate pathway (oxidative branch) I
1. D-Glucose-6-phosphate:NADP+ 1-oxoreductase (rxn00604_c0), EC 1.1.1.363, 1.1.1.49
   NADP + D-glucose-6-phosphate <=> H+ + NADPH + 6-phospho-D-glucono-1-5-lactone  (cytosol)
   Genes: Annotated_BL225C.CDS.7456

superoxide radicals degradation
1. Superoxide:superoxide oxidoreductase (rxn00206_c0), EC 1.15.1.1
   2 O2- => H2O2 + O2  (cytosol)
   Genes: Annotated_BL225C.CDS.7862 or Annotated_BL225C.CDS.7730

Methane metabolism
1. D-Fructose-1,6-bisphosphate D-glyceraldehyde-3-phosphate-lyase (rxn00786_c0), EC 4.1.2.13
   D-fructose-1,6-bisphosphate <=> Glycerone-phosphate + Glyceraldehyde3-phosphate  (cytosol)
   Genes: (Annotated_BL225C.CDS.13180 or Annotated_BL225C.CDS.12532) or Annotated_BL225C.CDS.9731
2. D-Fructose-1,6-bisphosphate 1-phosphohydrolase (rxn00549_c0), EC 3.1.3.11
   H2O + D-fructose-1,6-bisphosphate => H+ + Phosphate + D-fructose-6-phosphate  (cytosol)
   Genes: Annotated_BL225C.CDS.13177

trehalose biosynthesis I
1. UDPglucose:D-glucose-6-phosphate 1-alpha-D-glucosyltransferase (rxn00605_c0), EC 2.4.1.15
   D-glucose-6-phosphate + UDP-glucose <=> Trehalose 6-phosphate + UDP  (cytosol)
   Genes: Annotated_BL225C.CDS.11064

Aminobenzoate degradation
1. 4-Nitrophenyl phosphate phosphohydrolase (rxn02166_c0), EC 3.1.3.1, 3.1.3.2, 3.1.3.41
   H2O + 4-Nitrophenyl phosphate => H+ + Phosphate + PNP  (cytosol)
   Genes: Annotated_BL225C.CDS.12810 or Annotated_BL225C.CDS.6990 or Annotated_BL225C.CDS.8025
2. Acylamide aminohydrolase (rxn03869_c0), EC 3.5.1.4
   H2O + Benzamide => NH3 + Benzoate  (cytosol)
   Genes: Annotated_BL225C.CDS.9580 or Annotated_BL225C.CDS.9454

Selenocompound metabolism
1. ATP:selenide, water phosphotransferase (rxn02569_c0), EC 2.7.9.3
   ATP + H2O + Selenide <=> 2 H+ + Phosphate + AMP + Selenophosphate  (cytosol)
   Genes: Annotated_BL225C.CDS.10942

superpathway of chorismate metabolism
1. GTP 7,8-8,9-dihydrolase (rxn00299_c0), EC 3.5.4.16
   H2O + GTP => H+ + Formate + 7,8-Dihydroneopterin 3'-triphosphate  (cytosol)
   Genes: Annotated_BL225C.CDS.8189

Dioxin degradation
1. salicylate,NADH:oxygen oxidoreductase (1-hydroxylating, (rxn00589_c0), EC 1.14.13.1
   2 H+ + NADH + O2 + SALC => CO2 + H2O + NAD + Catechol  (cytosol)
   Genes: Annotated_BL225C.CDS.8252

Synthesis and degradation of ketone bodies
1. (S)-3-Hydroxy-3-methylglutaryl-CoA acetoacetate-lyase (rxn00991_c0), EC 4.1.3.4
   HMG-CoA <=> Acetyl-CoA + Acetoacetate  (cytosol)
   Genes: Annotated_BL225C.CDS.12684
2. 3 Hydroxybutanoate NAD oxidoreductase (rxn00992_c0), EC 1.1.1.30
   NAD + (R)-3-Hydroxybutanoate <=> H+ + NADH + Acetoacetate  (cytosol)
   Genes: Annotated_BL225C.CDS.12267

Biosynthesis of siderophore group nonribosomal peptides
1. Isochorismate pyruvate-hydrolase (rxn02177_c0), EC 3.3.2.1
   H2O + Isochorismate => Pyruvate + 2,3-Dihydroxy-2,3-dihydrobenzoate  (cytosol)
   Genes: Annotated_BL225C.CDS.5408

L-valine degradation I
1. 2-Methylpropanoyl-CoA:(acceptor) 2,3-oxidoreductase (rxn01924_c0), EC 1.3.8.-
   Methacrylyl-CoA + FADH2 => Isobutyryl-CoA + FAD  (cytosol)
   Genes: Annotated_BL225C.CDS.13489

superpathway of (Kdo)2-lipid A biosynthesis
1. D-Arabinose-5-phosphate ketol-isomerase (rxn01117_c0), EC 5.3.1.13
   D-Arabinose5-phosphate <=> D-Ribulose5-phosphate  (cytosol)
   Genes: Annotated_BL225C.CDS.12803 or Annotated_BL225C.CDS.7339

superpathway of phospholipid biosynthesis I (bacteria)
1. stearoyl-glycerol-3-phosphate O-acyltransferase (rxn10204_c0), EC 2.3.1.15
   Glycerol-3-phosphate + strcoa => CoA + 1-octadecanoyl-sn-glycerol 3-phosphate  (cytosol)
   Genes: Annotated_BL225C.CDS.1000 and Annotated_BL225C.CDS.7988

Tryptophan metabolism
1. Indole-3-acetamide amidohydrolase (rxn02222_c0), EC 3.5.1.4
   H2O + Indole-3-acetamide => NH3 + Indoleacetate  (cytosol)
   Genes: Annotated_BL225C.CDS.9580 or Annotated_BL225C.CDS.9454
2. L-Tryptophan decarboxy-lyase (rxn00484_c0), EC 4.1.1.105, 4.1.1.28
   H+ + L-Tryptophan => CO2 + Tryptamine  (cytosol)
   Genes: Annotated_BL225C.CDS.13690

Sulfur metabolism
1. adenosine 3',5'-bisphosphate,sulfite:oxidized-thioredoxin oxidoreductase (rxn05239_c0), EC 1.8.4.8
   trdrd + 3-phosphoadenylylsulfate => trdox + Sulfite + Adenosine 3-5-bisphosphate  (cytosol)
   Genes: Annotated_BL225C.CDS.7701 and Annotated_BL225C.CDS.7701
2. hydrogen-sulfide:NADP+ oxidoreductase (rxn00623_c0), EC 1.8.1.2, 1.8.2.2
   3 H2O + 3 NADP + H2S <=> 4 H+ + Sulfite + 3 NADPH  (cytosol)
   Genes: Annotated_BL225C.CDS.8243 and unknown gene

ATP biosynthesis
1. ATP synthase (four protons for one ATP) (rxn10042_c0), EC 3.6.3.14, 7.1.2.2
   ADP [cytosol] + Phosphate [cytosol] + 4 H+ [extracellular space] <=> 3 H+ [cytosol] + ATP [cytosol] + H2O [cytosol]
   Genes: unknown genes and Annotated_BL225C.CDS.3096 and Annotated_BL225C.CDS.7591 and Annotated_BL225C.CDS.9995 and Annotated_BL225C.CDS.9996 and Annotated_BL225C.CDS.9997 and unknown gene and Annotated_BL225C.CDS.3092

long-chain fatty acid activation
1. fatty-acid--CoA ligase (octadecanoate) (rxn09449_c0), EC 6.2.1.3
   H+ + ATP + CoA + ocdca => PPi + AMP + strcoa  (cytosol)
   Genes: Annotated_BL225C.CDS.11016 or Annotated_BL225C.CDS.13577 or Annotated_BL225C.CDS.7267 or Annotated_BL225C.CDS.7927
2. fatty-acid--CoA ligase (tetradecanoate) (rxn05736_c0), EC 6.2.1.3
   H+ + ATP + CoA + Myristic acid => PPi + AMP + Myristoyl-CoA  (cytosol)
   Genes: Annotated_BL225C.CDS.11016 or Annotated_BL225C.CDS.13577 or Annotated_BL225C.CDS.7267 or Annotated_BL225C.CDS.7927

Butirosin and neomycin biosynthesis
1. FMNH2:NADP+ oxidoreductase (rxn03975_c0), EC 1.5.1.-, 1.5.1.29, 1.5.1.38
   H+ + NADPH + FMN => NADP + FMNH2  (cytosol)
   Genes: Annotated_BL225C.CDS.13457
2. FMNH2:NAD+ oxidoreductase (rxn03974_c0), EC 1.5.1.-, 1.5.1.29, 1.5.1.39
   H+ + NADH + FMN => NAD + FMNH2  (cytosol)
   Genes: Annotated_BL225C.CDS.13457

aerobic respiration I (cytochrome c)
1. NADH dehydrogenase (ubiquinone-8 ) (rxn08975_c0), EC 1.6.5.2, 1.6.5.3, 1.6.5.9
   H+ + NADH + Ubiquinone-8 => NAD + Ubiquinol-8  (cytosol)
   Genes: Annotated_BL225C.CDS.12248 or Annotated_BL225C.CDS.9031
2. succinate dehydrogenase (irreversible) (rxn09272_c0), EC 1.3.5.1, 1.3.99.1
   Succinate + Ubiquinone-8 <=> Fumarate + Ubiquinol-8  (cytosol)
   Genes: (Annotated_BL225C.CDS.10030 and (Annotated_BL225C.CDS.10031 or Annotated_BL225C.CDS.9536)) or (unknown gene and Annotated_BL225C.CDS.10032 and unknown gene and Annotated_BL225C.CDS.10033 and unknown genes or (Annotated_BL225C.CDS.10031 or Annotated_BL225C.CDS.9536)

glycerol-3-phosphate to cytochrome bo oxidase electron transfer
1. glycerol-3-phosphate dehydrogenase (ubiquinone-8) (rxn08556_c0), EC 1.1.5.3, 1.1.99.5
   Glycerol-3-phosphate + Ubiquinone-8 => Glycerone-phosphate + Ubiquinol-8  (cytosol)
   Genes: Annotated_BL225C.CDS.9976
2. glycerol-3-phosphate dehydrogenase (demethylmenaquinone-8) (rxn08558_c0), EC 1.1.5.3, 1.1.99.5
   Glycerol-3-phosphate + 2-Demethylmenaquinone 8 => Glycerone-phosphate + 2-Demethylmenaquinol 8  (cytosol)
   Genes: Annotated_BL225C.CDS.9976

Cyanoamino acid metabolism
1. (5-Glutamyl)-peptide:amino-acid 5-glutamyltransferase (rxn02791_c0), EC 2.3.2.2
   L-Glutamate + L-3-Cyanoalanine <=> H2O + gamma-Glutamyl-beta-cyanoalanine  (cytosol)
   Genes: Annotated_BL225C.CDS.13445

pyruvate to cytochrome bo oxidase electron transfer
1. pyruvate oxidase (rxn09167_c0), EC 1.2.2.2, 1.2.5.1
   H2O + Pyruvate + Ubiquinone-8 => Acetate + CO2 + Ubiquinol-8  (cytosol)
   Genes: Annotated_BL225C.CDS.13277

Phosphonate and phosphinate metabolism
1. (2-Aminoethyl)phosphonate:pyruvate aminotransferase (rxn02900_c0), EC 2.6.1.37
   Pyruvate + Ciliatine <=> L-Alanine + Phosphonoacetaldehyde  (cytosol)
   Genes: Annotated_BL225C.CDS.12421

superpathway of histidine, purine, and pyrimidine biosynthesis
1. dihydoorotic acid dehydrogenase (quinone8) (rxn08335_c0), EC 1.3.3.1, 1.3.5.2
   Ubiquinone-8 + S-Dihydroorotate => Ubiquinol-8 + Orotate  (cytosol)
   Genes: Annotated_BL225C.CDS.7316

choline-O-sulfate degradation
1. Choline sulfate sulfohydrolase (rxn00756_c0), EC 3.1.6.6
   H2O + Choline sulfate => H+ + Choline + Sulfate  (cytosol)
   Genes: Annotated_BL225C.CDS.7706

rubber biosynthesis
1. Farnesyl diphosphate:Isopentenyl diphosphate farnesyl transferase (rxn03843_c0), EC 2.5.1.-
   Isopentenyldiphosphate + Farnesyldiphosphate => PPi + trans,trans,cis-Geranylgeranyl diphosphate  (cytosol)
   Genes: Annotated_BL225C.CDS.8271

Carbon fixation pathways in prokaryotes
1. Succinate:(acceptor) oxidoreductase (rxn00288_c0), EC 1.3.99.1
   Fumarate + FADH2 => Succinate + FAD  (cytosol)
   Genes: Annotated_BL225C.CDS.10033 or (Annotated_BL225C.CDS.10030 and unknown gene and (Annotated_BL225C.CDS.10031 or Annotated_BL225C.CDS.9536)) or Annotated_BL225C.CDS.10032

(aminomethyl)phosphonate degradation
1. Pyrophosphate phosphohydrolase (rxn00001_c0), EC 3.6.1.1
   H2O + PPi => 2 H+ + 2 Phosphate  (cytosol)
   Genes: Annotated_BL225C.CDS.10049

Styrene degradation
1. AMID5 (rxn03839_c0), EC 3.5.1.4
   H2O + Acrylamide => NH3 + Acrylate  (cytosol)
   Genes: Annotated_BL225C.CDS.9580 or Annotated_BL225C.CDS.9454

aminopropanol phosphate biosynthesis II
1. L-2-amino-3-oxobutanoate decarboxylation (spontaneous) (rxn02666_c0)
   H+ + L-2-Amino-acetoacetate => CO2 + Aminoacetone  (cytosol)
   Genes: unknown gene

Tropane, piperidine and pyridine alkaloid biosynthesis
1. 2-Aminoadipate 6-semialdehyde (rxn01664_c0), EC 1.4.1.18
   2-Aminoadipate 6-semialdehyde => H+ + H2O + delta1-Piperideine-6-L-carboxylate  (cytosol)
   Genes: unknown gene